380_genome (pavan-kumar-s/community_modelling): TYR-DEG-4HPAC
Organism: an organism or community that the file does not name
18 reactions and 1 gene.

1. Tryptamine:oxygen oxidoreductase(deaminating)(flavin-containing) (rxn01564_c0), EC 1.4.3.4, 1.4.3.9
   H2O + O2 + Tryptamine => H2O2 + NH3 + Indoleacetaldehyde  (cytosol)
   Genes: NODE_3_81889_82989

2. Tyramine:oxygen oxidoreductase(deaminating)(flavin-containing) (rxn01715_c0), EC 1.4.3.4, 1.4.3.9
   H2O + O2 + Tyramine => H2O2 + NH3 + 4-Hydroxyphenylacetaldehyde  (cytosol)
   Genes: NODE_3_81889_82989

3. Aminoacetone:oxygen oxidoreductase(deaminating)(flavin-containing) (rxn01833_c0), EC 1.4.3.4, 1.4.3.9
   H2O + O2 + Aminoacetone => H2O2 + NH3 + 2-Oxopropanal  (cytosol)
   Genes: NODE_3_81889_82989

4. 4-[(1R)-2-Amino-1-hydroxyethyl]-1,2-benzenediol:oxygen oxidoreductase(deaminating)(flavin-containing) (rxn01836_c0), EC 1.4.3.4, 1.4.3.9
   H2O + O2 + Arterenol => H2O2 + NH3 + 3,4-Dihydroxymandelaldehyde  (cytosol)
   Genes: NODE_3_81889_82989

5. Phenethylamine:oxygen oxidoreductase (deaminating) (rxn01903_c0), EC 1.4.3.4, 1.4.3.9
   H2O + O2 + Phenethylamine => H2O2 + NH3 + alpha-Tolualdehyde  (cytosol)
   Genes: NODE_3_81889_82989

6. 5-Hydroxytryptamine:oxygen oxidoreductase(deaminating)(flavin-containing) (rxn02081_c0), EC 1.4.3.4, 1.4.3.9
   H2O + O2 + Serotonin => H2O2 + NH3 + 5-Hydroxyindoleacetaldehyde  (cytosol)
   Genes: NODE_3_81889_82989

7. 4-[(1R)-1-Hydroxy-2-(methylamino)ethyl]-1,2-benzenediol:oxygen oxidoreductase(deaminating)(flavin-containing) (rxn02087_c0), EC 1.4.3.4, 1.4.3.9
   H2O + O2 + L-Adrenaline => H2O2 + Methanamine + 3,4-Dihydroxymandelaldehyde  (cytosol)
   Genes: NODE_3_81889_82989

8. N-Acetylputrescine:oxygen oxidoreductase(deaminating)(flavin-containing) (rxn02826_c0), EC 1.4.3.4, 1.4.3.9
   H2O + O2 + N-Acetylputrescine => H2O2 + NH3 + N4-Acetylaminobutanal  (cytosol)
   Genes: NODE_3_81889_82989

9. 4-(2-Aminoethyl)-1,2-benzenediol:oxygen oxidoreductase(deaminating)(flavin-containing) (rxn02993_c0), EC 1.4.3.4, 1.4.3.9
   H2O + O2 + Dopamine => H2O2 + NH3 + Protocatechuatealdehyde  (cytosol)
   Genes: NODE_3_81889_82989

10. N-Methylhistamine:oxygen oxidoreductase (deaminating) (copper-containing) (rxn03195_c0), EC 1.4.3.4, 1.4.3.9
   H2O + O2 + 3-Methylhistamine => H2O2 + NH3 + Methylimidazoleacetaldehyde  (cytosol)
   Genes: NODE_3_81889_82989

11. 3-Methoxytyramine:oxygen oxidoreductase (deaminating) (copper-containing) (rxn03342_c0), EC 1.4.3.4, 1.4.3.9
   H2O + O2 + 3-Methoxytyramine => H2O2 + NH3 + 3-Methoxy-4-hydroxyphenylacetaldehyde  (cytosol)
   Genes: NODE_3_81889_82989

12. L-Normetanephrine:oxygen oxidoreductase (deaminating) (copper-containing) (rxn03345_c0), EC 1.4.3.4, 1.4.3.9
   H2O + O2 + L-Normetanephrine => H2O2 + NH3 + 3-Methoxy-4-hydroxyphenylglycolaldehyde  (cytosol)
   Genes: NODE_3_81889_82989

13. L-Metanephrine:oxygen oxidoreductase (deaminating) (flavin-containing) (rxn03346_c0), EC 1.4.3.4, 1.4.3.9
   H2O + O2 + L-Metanephrine => H2O2 + Methanamine + 3-Methoxy-4-hydroxyphenylglycolaldehyde  (cytosol)
   Genes: NODE_3_81889_82989

14. 3-Hydroxykynurenamine:oxygen oxidoreductase(deaminating)(flavin-containing) (rxn03358_c0), EC 1.4.3.4, 1.4.3.9
   O2 + 3-Hydroxykynurenamine => H2O2 + NH3 + Quinoline-4,8-diol  (cytosol)
   Genes: NODE_3_81889_82989

15. 5-Hydroxykynurenamine:oxygen oxidoreductase(deaminating)(flavin-containing) (rxn03359_c0), EC 1.4.3.4, 1.4.3.9
   O2 + 5-Hydroxykynurenamine => H2O2 + NH3 + Quinoline-4,6-diol  (cytosol)
   Genes: NODE_3_81889_82989

16. didemethylcitalopram:oxygen oxidoreductase(deaminating)(flavin-containing) (rxn11875_c0), EC 1.4.3.4, 1.4.3.9
   H2O + O2 + Didemethylcitalopram => H2O2 + NH3 + Citalopram aldehyde  (cytosol)
   Genes: NODE_3_81889_82989

17. Citalopram:oxygen oxidoreductase(deaminating)(flavin-containing) (rxn12038_c0), EC 1.4.3.4, 1.4.3.9
   H2O + O2 + Citalopram => H2O2 + Citalopram aldehyde + (CH3)2NH  (cytosol)
   Genes: NODE_3_81889_82989

18. Demethylcitalopram:oxygen oxidoreductase(deaminating)(flavin-containing) (rxn12039_c0), EC 1.4.3.4, 1.4.3.9
   H2O + O2 + Demethylcitalopram => H2O2 + Methanamine + Citalopram aldehyde  (cytosol)
   Genes: NODE_3_81889_82989